One subsystem of SRR9206349.asm1 (Gibbons-Lab/2021_microbiome_course_data), a genome-scale metabolic model of an organism or community that the file does not name: 8 reactions and 16 genes.
The model file names no subsystems; reactions are grouped by the subsystem or pathway that their identifiers have in BiGG, VMH, KEGG or MetaCyc, so a group may be only a fragment of its pathway.

1. Glutaminase, EC 1.4.1.13, 1.4.7.1, 3.5.1.2, 3.5.1.38, 4.3.3.6, 6.3.4.2, 6.3.5.2, 6.3.5.4, 6.3.5.5
   L-Glutamine + H2O -> L-Glutamate + Ammonium  (periplasm)
   Genes: k141_50_41 or k141_58_20

2. Glutamine synthetase, EC 6.3.1.2
   ATP + L-Glutamate + Ammonium -> ADP + L-Glutamine + H+ + Phosphate  (cytosol)
   Genes: k141_108_12

3. Glutaminase, EC 1.4.1.13, 1.4.7.1, 3.5.1.2, 3.5.1.38, 4.3.3.6, 6.3.4.2, 6.3.5.2, 6.3.5.4, 6.3.5.5
   L-Glutamine + H2O -> L-Glutamate + Ammonium  (cytosol)
   Genes: k141_132_20 or k141_132_21 or k141_154_36 or k141_154_47 or k141_176_90 or k141_31_16 or k141_50_48 or k141_58_20

4. Glutamate Decarboxylase, EC 4.1.1.15
   L-Glutamate + H+ -> 4-Aminobutanoate + CO2  (cytosol)
   Genes: k141_31_17 or k141_46_16

5. Glutamate dehydrogenase  NAD, EC 1.4.1.2, 1.4.1.3, 1.4.1.4
   L-Glutamate + H2O + NAD+ <-> 2-Oxoglutarate + H+ + NADH + Ammonium  (cytosol)
   Genes: k141_136_96

6. Glutamate dehydrogenase (NADP), EC 1.4.1.13, 1.4.1.3, 1.4.1.4
   L-Glutamate + H2O + NADP+ <-> 2-Oxoglutarate + H+ + NADPH + Ammonium  (cytosol)
   Genes: k141_136_96 or (k141_132_24 and k141_154_47)

7. Glutamate synthase  NADH2, EC 1.4.1.14
   2-Oxoglutarate + L-Glutamine + H+ + NADH -> 2 L-Glutamate + NAD+  (cytosol)
   Genes: k141_132_24 or k141_145_62 or k141_154_47 or (k141_132_24 and k141_132_25)

8. Glutamate synthase (NADPH), EC 1.4.1.13
   2-Oxoglutarate + L-Glutamine + H+ + NADPH -> 2 L-Glutamate + NADP+  (cytosol)
   Genes: k141_132_24 or k141_145_62 or k141_154_47 or (k141_132_24 and k141_132_25) or (k141_132_24 and k141_154_47)

Subsystem: Glutamate metabolism